Purine metabolism in an organism or community that the file does not name
Subsystem of TBhypo3463_SEED_model (joshamilton/Hamilton_acI_2017), a genome-scale metabolic model of an organism or community that the file does not name. It holds 40 reactions and 23 genes.
The model file names no subsystems; reactions are grouped by the subsystem or pathway that their identifiers have in BiGG, VMH, KEGG or MetaCyc, so a group may be only a fragment of its pathway.

reaction | equation | compartment | EC | gene rule | PMID
rxn01446_c0: Deoxyguanosine:orthophosphate ribosyltransferase | H+ + Phosphate + Deoxyguanosine <=> Guanine + deoxyribose-1-phosphate | cytosol_0 | 2.4.2.4 | TBhypo3463_CDS_1893 | -
rxn00915_c0: GMP:pyrophosphate phosphoribosyltransferase | Guanine + PRPP => GMP + PPi | cytosol_0 | 2.4.2.7 | TBhypo3463_CDS_2087 | -
rxn00239_c0: ATP:(d)GMP phosphotransferase | ATP + GMP <=> ADP + GDP | cytosol_0 | 2.7.4.8 | TBhypo3463_CDS_2286 | -
rxn01548_c0: guanosine:orthophosphate ribosyltransferase | H+ + Phosphate + Guanosine <=> Ribose 1-phosphate + Guanine | cytosol_0 | 2.4.2.15 | TBhypo3463_CDS_1893 | -
rxn01226_c0: Guanosine ribohydrolase | H2O + Guanosine <=> Guanine + D-Ribose | cytosol_0 | 3.2.2.8 | TBhypo3463_CDS_1367 | -
rxn00927_c0: Adenosine ribohydrolase | H2O + Adenosine <=> D-Ribose + Adenine | cytosol_0 | 3.2.2.8 | TBhypo3463_CDS_1367 | -
rxn01299_c0: Inosine ribohydrolase | Inosine + H2O <=> HYXN + D-Ribose | cytosol_0 | 3.2.2.8 | TBhypo3463_CDS_1367 | -
rxn01545_c0: Xanthosine ribohydrolase | H2O + Xanthosine <=> D-Ribose + XAN | cytosol_0 | 3.2.2.8 | TBhypo3463_CDS_1367 | -
rxn01649_c0: Xanthosine:orthophosphate ribosyltransferase | H+ + Xanthosine + Phosphate <=> Ribose 1-phosphate + XAN | cytosol_0 | 2.4.2.1 | TBhypo3463_CDS_1893 | -
rxn01544_c0: XMP:pyrophosphate phosphoribosyltransferase | XAN + PRPP => XMP + PPi | cytosol_0 | 2.4.2.22 | TBhypo3463_CDS_2087 | -
rxn00917_c0: Xanthosine-5'-phosphate:L-glutamine amido-ligase (AMP-forming) | ATP + XMP + H2O + L-Glutamine => H+ + AMP + GMP + PPi + L-Glutamate | cytosol_0 | 6.3.5.2 | TBhypo3463_CDS_1751 | -
rxn00834_c0: IMP:NAD+ oxidoreductase | IMP + H2O + NAD <=> H+ + XMP + NADH | cytosol_0 | 1.1.1.205 | TBhypo3463_CDS_1541 or TBhypo3463_CDS_1753 | -
rxn01138_c0: Adenosine:orthophosphate ribosyltransferase | H+ + Adenosine + Phosphate <=> Ribose 1-phosphate + Adenine | cytosol_0 | 2.4.2.1 | TBhypo3463_CDS_1893 | -
rxn01859_c0: Deoxyadenosine:orthophosphate ribosyltransferase | Deoxyadenosine + H+ + Phosphate <=> Adenine + deoxyribose-1-phosphate | cytosol_0 | 2.4.2.4 | TBhypo3463_CDS_1893 | -
rxn01985_c0: Deoxyinosine:orthophosphate ribosyltransferase | H+ + Deoxyinosine + Phosphate <=> HYXN + deoxyribose-1-phosphate | cytosol_0 | 2.4.2.4 | TBhypo3463_CDS_1893 | -
rxn00836_c0: IMP:pyrophosphate phosphoribosyltransferase | HYXN + PRPP => IMP + PPi | cytosol_0 | 2.4.2.8 | TBhypo3463_CDS_2087 | -
rxn00832_c0: IMP 1,2-hydrolase (decyclizing) | IMP + H2O <=> FAICAR | cytosol_0 | 3.5.4.10 | (TBhypo3463_CDS_1743 or TBhypo3463_CDS_1711) and (TBhypo3463_CDS_1743 or TBhypo3463_CDS_1711) | -
rxn03137_c0: 10-Formyltetrahydrofolate:5'-phosphoribosyl-5-amino-4- | 10-Formyltetrahydrofolate + AICAR <=> Tetrahydrofolate + FAICAR | cytosol_0 | 2.1.2.3 | (TBhypo3463_CDS_1743 or TBhypo3463_CDS_1711) and (TBhypo3463_CDS_1743 or TBhypo3463_CDS_1711) | -
rxn03004_c0: 10-Formyltetrahydrofolate:5'-phosphoribosylglycinamide | 10-Formyltetrahydrofolate + GAR <=> H+ + Tetrahydrofolate + N-Formyl-GAR | cytosol_0 | 2.1.2.2 | TBhypo3463_CDS_1744 | -
rxn03084_c0: 5'-Phosphoribosylformylglycinamide:L-glutamine amido-ligase | ATP + H2O + L-Glutamine + N-Formyl-GAR => H+ + 5'-Phosphoribosylformylglycinamidine + Phosphate + L-Glutamate + ADP | cytosol_0 | 6.3.5.3 | TBhypo3463_CDS_2400 and TBhypo3463_CDS_2398 and TBhypo3463_CDS_2399 | -
rxn02937_c0: 2-(Formamido)-N1-(5-phosphoribosyl)acetamidine cyclo-ligase | ATP + 5'-Phosphoribosylformylglycinamidine <=> H+ + Phosphate + ADP + AIR | cytosol_0 | 6.3.3.1 | TBhypo3463_CDS_2395 | -
rxn01358_c0: inosine:orthophosphate ribosyltransferase | Inosine + H+ + Phosphate <=> Ribose 1-phosphate + HYXN | cytosol_0 | 2.4.2.15 | TBhypo3463_CDS_1893 | -
rxn01858_c0: Deoxyadenosine aminohydrolase | Deoxyadenosine + H+ + H2O => NH3 + Deoxyinosine | cytosol_0 | 3.5.4.4 | TBhypo3463_CDS_1888 | -
rxn01127_c0: ATP:AMP phosphotransferase | dAMP + ATP <=> dADP + ADP | cytosol_0 | 2.7.4.3 | TBhypo3463_CDS_1322 | -
rxn00839_c0: ATP:nucleoside-diphosphate phosphatransferase | ATP + dADP <=> dATP + ADP | cytosol_0 | 2.7.4.6 | TBhypo3463_CDS_2188 | -
rxn01137_c0: Adenosine aminohydrolase | H+ + H2O + Adenosine => Inosine + NH3 | cytosol_0 | 3.5.4.4 | TBhypo3463_CDS_1888 | -
rxn03147_c0: 1-(5-Phosphoribosyl)-5-amino-4-carboxyimidazole:L-aspartate ligase | 5'-Phosphoribosyl-4-carboxy-5-aminoimidazole + ATP + L-Aspartate => 2 H+ + Phosphate + ADP + SAICAR | cytosol_0 | 6.3.2.6 | TBhypo3463_CDS_2401 | -
rxn03136_c0: 1-(5'-Phosphoribosyl)-5-amino-4-(N-succinocarboxamide)-imidazole | SAICAR <=> AICAR + Fumarate | cytosol_0 | 4.3.2.2 | TBhypo3463_CDS_2402 | -
rxn00800_c0: N6-(1,2-Dicarboxyethyl)AMP AMP-lyase | Adenylosuccinate <=> AMP + Fumarate | cytosol_0 | 4.3.2.2 | TBhypo3463_CDS_2402 | -
rxn00515_c0: ATP:nucleoside-diphosphate phosphatransferase | ATP + IDP <=> ITP + ADP | cytosol_0 | 2.7.4.6 | TBhypo3463_CDS_2188 | -
rxn00790_c0: 5-Phosphoribosylamine:pyrophosphate phosphoribosyltransferase | H2O + L-Glutamine + PRPP => 5-Phosphoribosylamine + PPi + L-Glutamate | cytosol_0 | 2.4.2.14 | TBhypo3463_CDS_2396 | -
rxn02895_c0: 5-Phospho-D-ribosylamine:glycine ligase (ADP-forming) | ATP + 5-Phosphoribosylamine + Glycine => H+ + GAR + Phosphate + ADP | cytosol_0 | 6.3.4.13 | TBhypo3463_CDS_2403 | -
rxn00097_c0: ATP:AMP phosphotransferase | AMP + ATP <=> 2 ADP | cytosol_0 | 2.7.4.3 | TBhypo3463_CDS_1322 | -
rxn02938_c0: 1-(5-Phospho-D-ribosyl)-5-amino-4-imidazolecarboxylate carboxy-lyase | 5'-Phosphoribosyl-4-carboxy-5-aminoimidazole + H+ => CO2 + AIR | cytosol_0 | 4.1.1.21 | TBhypo3463_CDS_1504 or TBhypo3463_CDS_1503 | -
rxn01509_c0: ATP:(d)GMP phosphotransferase | dGMP + ATP <=> dGDP + ADP | cytosol_0 | 2.7.4.8 | TBhypo3463_CDS_2286 | -
rxn01353_c0: ATP:nucleoside-diphosphate phosphatransferase | ATP + dGDP <=> dGTP + ADP | cytosol_0 | 2.7.4.6 | TBhypo3463_CDS_2188 | -
rxn00237_c0: ATP:nucleoside-diphosphate phosphatransferase | ATP + GDP <=> GTP + ADP | cytosol_0 | 2.7.4.6 | TBhypo3463_CDS_2188 | -
rxn00062_c0: ATP phosphohydrolase (protein-secreting) | ATP + H2O => H+ + Phosphate + ADP | cytosol_0 | 3.6.3.50 | unknown gene | -
rxn04457_c0: rxn04457 | H+ + 5-Hydroxy-2-oxo-4-ureido-2,5-dihydro-1H-imidazole-5-carboxylate => CO2 + (R)-Allantoin | cytosol_0 | - | unknown gene | -
rxn04456_c0: rxn04456 | H+ + 5-Hydroxy-2-oxo-4-ureido-2,5-dihydro-1H-imidazole-5-carboxylate => Allantoin + CO2 | cytosol_0 | 4.1.1.- | unknown gene | -

Genes: TBhypo3463_CDS_2395, TBhypo3463_CDS_1893, TBhypo3463_CDS_1888, TBhypo3463_CDS_1743, TBhypo3463_CDS_1711, TBhypo3463_CDS_2087, TBhypo3463_CDS_2188, TBhypo3463_CDS_1322, TBhypo3463_CDS_2286, TBhypo3463_CDS_2402, TBhypo3463_CDS_2401, TBhypo3463_CDS_2400, TBhypo3463_CDS_2398, TBhypo3463_CDS_2399, TBhypo3463_CDS_1367, TBhypo3463_CDS_1751, TBhypo3463_CDS_2396, TBhypo3463_CDS_1541, TBhypo3463_CDS_1753, TBhypo3463_CDS_1504, TBhypo3463_CDS_1503, TBhypo3463_CDS_1744, TBhypo3463_CDS_2403